Membrane Lipid Metabolism in an organism or community that the file does not name
Subsystem of C1M14 (sirno/niche_expansion_data), a genome-scale metabolic model of an organism or community that the file does not name. It holds 63 reactions and 36 genes.
The model file names no subsystems; reactions are grouped by the subsystem or pathway that their identifiers have in BiGG, VMH, KEGG or MetaCyc, so a group may be only a fragment of its pathway.

1. Acyl-CoA dehydrogenase (butanoyl-CoA) (ACOAD1f), EC 1.3.99.3
   Butanoyl-CoA + FAD <-> Crotonoyl-CoA + FADH2  (cytosol)
   Genes: SEED_fig_6666666_289154_peg_1036 or SEED_fig_6666666_289154_peg_1741 or SEED_fig_6666666_289154_peg_1913 or SEED_fig_6666666_289154_peg_3024

2. 3-hydroxyacyl-CoA dehydratase (3-hydroxybutanoyl-CoA) (ECOAH1), EC 4.2.1.55
   (S)-3-Hydroxybutanoyl-CoA <-> Crotonoyl-CoA + H2O  (cytosol)
   Genes: SEED_fig_6666666_289154_peg_2931 or SEED_fig_6666666_289154_peg_3554

3. Acyl-CoA dehydrogenase (hexanoyl-CoA) (ACOAD2f), EC 1.3.99.3
   FAD + Hexanoyl-CoA (n-C6:0CoA) <-> FADH2 + Trans-Hex-2-enoyl-CoA  (cytosol)
   Genes: SEED_fig_6666666_289154_peg_1036 or SEED_fig_6666666_289154_peg_1741 or SEED_fig_6666666_289154_peg_1913 or SEED_fig_6666666_289154_peg_3024

4. 3-hydroxyacyl-CoA dehydratase (3-hydroxyhexanoyl-CoA) (ECOAH2), EC 4.2.1.74
   (S)-3-Hydroxyhexanoyl-CoA <-> H2O + Trans-Hex-2-enoyl-CoA  (cytosol)
   Genes: SEED_fig_6666666_289154_peg_2931 or SEED_fig_6666666_289154_peg_3554

5. Acyl-CoA dehydrogenase (octanoyl-CoA) (ACOAD3f), EC 1.3.99.3
   FAD + Octanoyl-CoA (n-C8:0CoA) <-> FADH2 + Trans-Oct-2-enoyl-CoA  (cytosol)
   Genes: SEED_fig_6666666_289154_peg_1036 or SEED_fig_6666666_289154_peg_1741 or SEED_fig_6666666_289154_peg_3024

6. 3-hydroxyacyl-CoA dehydratase (3-hydroxyoctanoyl-CoA) (ECOAH3), EC 4.2.1.74
   (S)-3-Hydroxyoctanoyl-CoA <-> H2O + Trans-Oct-2-enoyl-CoA  (cytosol)
   Genes: SEED_fig_6666666_289154_peg_2931 or SEED_fig_6666666_289154_peg_3554

7. Acyl-CoA dehydrogenase (dodecanoyl-CoA) (ACOAD5f), EC 1.3.99.3
   Dodecanoyl-CoA (n-C12:0CoA) + FAD -> Trans-Dodec-2-enoyl-CoA + FADH2  (cytosol)
   Genes: SEED_fig_6666666_289154_peg_1036 or SEED_fig_6666666_289154_peg_1741 or SEED_fig_6666666_289154_peg_3024

8. 3-hydroxyacyl-CoA dehydratase (3-hydroxydodecanoyl-CoA) (ECOAH5), EC 4.2.1.74
   (S)-3-Hydroxydodecanoyl-CoA <-> Trans-Dodec-2-enoyl-CoA + H2O  (cytosol)
   Genes: SEED_fig_6666666_289154_peg_2931 or SEED_fig_6666666_289154_peg_3554

9. Acyl-CoA dehydrogenase (tetradecanoyl-CoA) (ACOAD6f), EC 1.3.99.3
   FAD + Tetradecanoyl-CoA (n-C14:0CoA) <-> FADH2 + Trans-Tetradec-2-enoyl-CoA  (cytosol)
   Genes: SEED_fig_6666666_289154_peg_1036 or SEED_fig_6666666_289154_peg_1741 or SEED_fig_6666666_289154_peg_3024

10. 3-cis-2-trans-enoyl-CoA isomerase (CTECOAI6), EC 5.3.3.8
   Tetradecenoyl-CoA (n-C14:1CoA) <-> Trans-Tetradec-2-enoyl-CoA  (cytosol)
   Genes: SEED_fig_6666666_289154_peg_2292 or SEED_fig_6666666_289154_peg_2931

11. 3-hydroxyacyl-CoA dehydratase (3-hydroxytetradecanoyl-CoA) (ECOAH6), EC 4.2.1.74
   (S)-3-Hydroxytetradecanoyl-CoA <-> H2O + Trans-Tetradec-2-enoyl-CoA  (cytosol)
   Genes: SEED_fig_6666666_289154_peg_2931 or SEED_fig_6666666_289154_peg_3554

12. Acyl-CoA dehydrogenase (octadecanoyl-CoA) (ACOAD8f)
   FAD + Stearoyl-CoA (n-C18:0CoA) <-> FADH2 + Trans-Octadec-2-enoyl-CoA  (cytosol)
   Genes: SEED_fig_6666666_289154_peg_1741 or SEED_fig_6666666_289154_peg_3024

13. 3-cis-2-trans-enoyl-CoA isomerase (CTECOAI8), EC 5.3.3.8
   Octadecenoyl-CoA (n-C18:1CoA) <-> Trans-Octadec-2-enoyl-CoA  (cytosol)
   Genes: SEED_fig_6666666_289154_peg_2292 or SEED_fig_6666666_289154_peg_2931

14. 3-hydroxyacyl-CoA dehydratase (3-hydroxyoctadecanoyl-CoA) (ECOAH8), EC 4.2.1.134
   (S)-3-Hydroxyoctadecanoyl-CoA <-> H2O + Trans-Octadec-2-enoyl-CoA  (cytosol)
   Genes: SEED_fig_6666666_289154_peg_2931 or SEED_fig_6666666_289154_peg_3554

15. 3-cis-2-trans-enoyl-CoA isomerase (CTECOAI7), EC 5.3.3.8
   Hexadecenoyl-CoA (n-C16:1CoA) <-> Trans-Hexadec-2-enoyl-CoA  (cytosol)
   Genes: SEED_fig_6666666_289154_peg_2292 or SEED_fig_6666666_289154_peg_2931

16. Acyl-CoA dehydrogenase (hexadecanoyl-CoA) (ACOAD7f), EC 1.3.99.3
   FAD + Palmitoyl-CoA (n-C16:0CoA) <-> FADH2 + Trans-Hexadec-2-enoyl-CoA  (cytosol)
   Genes: SEED_fig_6666666_289154_peg_1036 or SEED_fig_6666666_289154_peg_1741 or SEED_fig_6666666_289154_peg_3024

17. 3-hydroxyacyl-CoA dehydratase (3-hydroxyhexadecanoyl-CoA) (ECOAH7), EC 4.2.1.74
   (S)-3-Hydroxyhexadecanoyl-CoA <-> H2O + Trans-Hexadec-2-enoyl-CoA  (cytosol)
   Genes: SEED_fig_6666666_289154_peg_2931 or SEED_fig_6666666_289154_peg_3554

18. Acetyl-CoA C-acetyltransferase (ACACT1r), EC 2.3.1.9
   2 Acetyl-CoA <-> Acetoacetyl-CoA + CoA  (cytosol)
   Genes: SEED_fig_6666666_289154_peg_2930 or SEED_fig_6666666_289154_peg_3553

19. 3-hydroxyacyl-CoA dehydrogenase (acetoacetyl-CoA) (HACD1), EC 1.1.1.35
   Acetoacetyl-CoA + H+ + NADH <-> (S)-3-Hydroxybutanoyl-CoA + NAD+  (cytosol)
   Genes: SEED_fig_6666666_289154_peg_1084 or SEED_fig_6666666_289154_peg_2931 or SEED_fig_6666666_289154_peg_3554

20. 3-hydroxyacyl-CoA dehydrogenase (acetoacetyl-CoA) (HACD1i), EC 1.1.1.35
   (S)-3-Hydroxybutanoyl-CoA + NAD+ -> Acetoacetyl-CoA + H+ + NADH  (cytosol)
   Genes: SEED_fig_6666666_289154_peg_1982 or SEED_fig_6666666_289154_peg_2292 or SEED_fig_6666666_289154_peg_2931 or SEED_fig_6666666_289154_peg_3554

21. 3-ketoacyl-CoA thiolase (KAT1), EC 2.3.1.9
   Acetoacetyl-CoA + CoA -> 2 Acetyl-CoA  (cytosol)
   Genes: SEED_fig_6666666_289154_peg_2930 or SEED_fig_6666666_289154_peg_3553 or SEED_fig_6666666_289154_peg_586

22. Acetyl-CoA C-acyltransferase (butanoyl-CoA) (r) (ACACT2r), EC 2.3.1.9
   Acetyl-CoA + Butanoyl-CoA <-> 3-Oxohexanoyl-CoA + CoA  (cytosol)
   Genes: SEED_fig_6666666_289154_peg_2930 or SEED_fig_6666666_289154_peg_3553

23. 3-hydroxyacyl-CoA dehydrogenase (3-oxohexanoyl-CoA) (HACD2), EC 1.1.1.35
   3-Oxohexanoyl-CoA + H+ + NADH <-> (S)-3-Hydroxyhexanoyl-CoA + NAD+  (cytosol)
   Genes: SEED_fig_6666666_289154_peg_1084 or SEED_fig_6666666_289154_peg_2931 or SEED_fig_6666666_289154_peg_3554

24. 3-hydroxyacyl-CoA dehydrogenase (3-oxohexanoyl-CoA) (HACD2i), EC 1.1.1.35
   (S)-3-Hydroxyhexanoyl-CoA + NAD+ -> 3-Oxohexanoyl-CoA + H+ + NADH  (cytosol)
   Genes: SEED_fig_6666666_289154_peg_1982 or SEED_fig_6666666_289154_peg_2292 or SEED_fig_6666666_289154_peg_2931 or SEED_fig_6666666_289154_peg_3554

25. Acetyl-CoA C-acyltransferase (hexanoyl-CoA) (r) (ACACT3r), EC 2.3.1.9
   Acetyl-CoA + Hexanoyl-CoA (n-C6:0CoA) <-> 3-Oxooctanoyl-CoA + CoA  (cytosol)
   Genes: SEED_fig_6666666_289154_peg_2930 or SEED_fig_6666666_289154_peg_3553

26. 3-hydroxyacyl-CoA dehydrogenase (3-oxooctanoyl-CoA) (HACD3), EC 1.1.1.35
   3-Oxooctanoyl-CoA + H+ + NADH <-> (S)-3-Hydroxyoctanoyl-CoA + NAD+  (cytosol)
   Genes: SEED_fig_6666666_289154_peg_1084 or SEED_fig_6666666_289154_peg_2931 or SEED_fig_6666666_289154_peg_3554

27. 3-hydroxyacyl-CoA dehydrogenase (3-oxooctanoyl-CoA) (HACD3i), EC 1.1.1.35
   (S)-3-Hydroxyoctanoyl-CoA + NAD+ -> 3-Oxooctanoyl-CoA + H+ + NADH  (cytosol)
   Genes: SEED_fig_6666666_289154_peg_1982 or SEED_fig_6666666_289154_peg_2292 or SEED_fig_6666666_289154_peg_2931 or SEED_fig_6666666_289154_peg_3554

28. Acetyl-CoA C-acyltransferase (octanoyl-CoA) (r) (ACACT4r), EC 2.3.1.9
   Acetyl-CoA + Octanoyl-CoA (n-C8:0CoA) <-> 3-Oxodecanoyl-CoA + CoA  (cytosol)
   Genes: SEED_fig_6666666_289154_peg_2930 or SEED_fig_6666666_289154_peg_3553

29. 3-hydroxyacyl-CoA dehydrogenase (3-oxodecanoyl-CoA) (HACD4), EC 1.1.1.35
   3-Oxodecanoyl-CoA + H+ + NADH <-> (S)-3-Hydroxydecanoyl-CoA + NAD+  (cytosol)
   Genes: SEED_fig_6666666_289154_peg_1084 or SEED_fig_6666666_289154_peg_2931 or SEED_fig_6666666_289154_peg_3554

30. 3-hydroxyacyl-CoA dehydratase (3-hydroxydecanoyl-CoA) (ECOAH4), EC 4.2.1.74
   (S)-3-Hydroxydecanoyl-CoA <-> Trans-Dec-2-enoyl-CoA + H2O  (cytosol)
   Genes: SEED_fig_6666666_289154_peg_2931 or SEED_fig_6666666_289154_peg_3554

31. Acyl-CoA dehydrogenase (decanoyl-CoA) (ACOAD4f), EC 1.3.99.3
   Decanoyl-CoA (n-C10:0CoA) + FAD <-> Trans-Dec-2-enoyl-CoA + FADH2  (cytosol)
   Genes: SEED_fig_6666666_289154_peg_1036 or SEED_fig_6666666_289154_peg_1741 or SEED_fig_6666666_289154_peg_3024

32. 3-hydroxyacyl-CoA dehydrogenase (3-oxodecanoyl-CoA) (HACD4i), EC 1.1.1.35
   (S)-3-Hydroxydecanoyl-CoA + NAD+ -> 3-Oxodecanoyl-CoA + H+ + NADH  (cytosol)
   Genes: SEED_fig_6666666_289154_peg_1982 or SEED_fig_6666666_289154_peg_2292 or SEED_fig_6666666_289154_peg_2931 or SEED_fig_6666666_289154_peg_3554

33. Acetyl-CoA C-acyltransferase (dodecanoyl-CoA) (r) (ACACT6r), EC 2.3.1.9
   Acetyl-CoA + Dodecanoyl-CoA (n-C12:0CoA) <-> 3-Oxotetradecanoyl-CoA + CoA  (cytosol)
   Genes: SEED_fig_6666666_289154_peg_2930 or SEED_fig_6666666_289154_peg_3553

34. 3-hydroxyacyl-CoA dehydrogenase (3-oxotetradecanoyl-CoA) (HACD6), EC 1.1.1.35
   3-Oxotetradecanoyl-CoA + H+ + NADH <-> (S)-3-Hydroxytetradecanoyl-CoA + NAD+  (cytosol)
   Genes: SEED_fig_6666666_289154_peg_1084 or SEED_fig_6666666_289154_peg_2931 or SEED_fig_6666666_289154_peg_3554

35. 3-hydroxyacyl-CoA dehydrogenase (3-oxotetradecanoyl-CoA) (HACD6i), EC 1.1.1.35
   (S)-3-Hydroxytetradecanoyl-CoA + NAD+ -> 3-Oxotetradecanoyl-CoA + H+ + NADH  (cytosol)
   Genes: SEED_fig_6666666_289154_peg_1982 or SEED_fig_6666666_289154_peg_2292 or SEED_fig_6666666_289154_peg_2931 or SEED_fig_6666666_289154_peg_3554

36. Acetyl-CoA C-acyltransferase (tetradecanoyl-CoA) (r) (ACACT7r), EC 2.3.1.9
   Acetyl-CoA + Tetradecanoyl-CoA (n-C14:0CoA) <-> 3-Oxohexadecanoyl-CoA + CoA  (cytosol)
   Genes: SEED_fig_6666666_289154_peg_2930 or SEED_fig_6666666_289154_peg_3553

37. 3-hydroxyacyl-CoA dehydrogenase (3-oxohexadecanoyl-CoA) (HACD7), EC 1.1.1.35
   3-Oxohexadecanoyl-CoA + H+ + NADH <-> (S)-3-Hydroxyhexadecanoyl-CoA + NAD+  (cytosol)
   Genes: SEED_fig_6666666_289154_peg_1084 or SEED_fig_6666666_289154_peg_2931 or SEED_fig_6666666_289154_peg_3554

38. 3-hydroxyacyl-CoA dehydrogenase (3-oxohexadecanoyl-CoA) (HACD7i), EC 1.1.1.35
   (S)-3-Hydroxyhexadecanoyl-CoA + NAD+ -> 3-Oxohexadecanoyl-CoA + H+ + NADH  (cytosol)
   Genes: SEED_fig_6666666_289154_peg_1982 or SEED_fig_6666666_289154_peg_2292 or SEED_fig_6666666_289154_peg_2931 or SEED_fig_6666666_289154_peg_3554

39. Acetyl-CoA acyltransferase (hexadecanoyl-CoA), (r) (ACACT8r)
   3-Oxooctadecanoyl-CoA + CoA <-> Acetyl-CoA + Palmitoyl-CoA (n-C16:0CoA)  (cytosol)
   Genes: SEED_fig_6666666_289154_peg_2930 or SEED_fig_6666666_289154_peg_3553

40. Acetyl-CoA carboxylase (ACCOAC), EC 6.4.1.2
   Acetyl-CoA + ATP + Bicarbonate -> ADP + H+ + Malonyl-CoA + Phosphate  (cytosol)
   Genes: SEED_fig_6666666_289154_peg_839 or (SEED_fig_6666666_289154_peg_202 and SEED_fig_6666666_289154_peg_755) or (SEED_fig_6666666_289154_peg_201 and SEED_fig_6666666_289154_peg_202 and SEED_fig_6666666_289154_peg_3309) or (SEED_fig_6666666_289154_peg_201 and SEED_fig_6666666_289154_peg_202 and SEED_fig_6666666_289154_peg_3309 and SEED_fig_6666666_289154_peg_755)

41. Malonyl-CoA-ACP transacylase (MCOATA), EC 2.3.1.86
   Acyl carrier protein + Malonyl-CoA <-> CoA + Malonyl-[acyl-carrier protein]  (cytosol)
   Genes: SEED_fig_6666666_289154_peg_1673 or (SEED_fig_6666666_289154_peg_1673 and SEED_fig_6666666_289154_peg_1675)

42. Fatty acid biosynthesis (n-C12:0) (C120SN)
   Acetoacetyl-ACP + 14 H+ + 4 Malonyl-[acyl-carrier protein] + 10 NADPH -> 4 Acyl carrier protein + 4 CO2 + Dodecanoyl-ACP (n-C12:0ACP) + 5 H2O + 10 NADP+  (cytosol)
   Genes: (SEED_fig_6666666_289154_peg_1674 and SEED_fig_6666666_289154_peg_1676 and SEED_fig_6666666_289154_peg_1849) or (SEED_fig_6666666_289154_peg_1674 and SEED_fig_6666666_289154_peg_1676 and SEED_fig_6666666_289154_peg_3304) or (SEED_fig_6666666_289154_peg_1674 and SEED_fig_6666666_289154_peg_1849 and SEED_fig_6666666_289154_peg_760) or (SEED_fig_6666666_289154_peg_1674 and SEED_fig_6666666_289154_peg_3304 and SEED_fig_6666666_289154_peg_760)

43. Acetyl-CoA ACP transacylase (ACOATA), EC 2.3.1.86
   Acyl carrier protein + Acetyl-CoA <-> Acetyl-ACP + CoA  (cytosol)
   Genes: SEED_fig_6666666_289154_peg_1246 or SEED_fig_6666666_289154_peg_1493 or SEED_fig_6666666_289154_peg_1496 or SEED_fig_6666666_289154_peg_1672 or SEED_fig_6666666_289154_peg_760 or (SEED_fig_6666666_289154_peg_1672 and SEED_fig_6666666_289154_peg_1675)

44. Beta-ketoacyl-ACP synthase (KAS14), EC 2.3.1.86
   Acetyl-ACP + H+ + Malonyl-[acyl-carrier protein] -> Acyl carrier protein + Acetoacetyl-ACP + CO2  (cytosol)
   Genes: SEED_fig_6666666_289154_peg_1246 or SEED_fig_6666666_289154_peg_1493 or SEED_fig_6666666_289154_peg_1496 or SEED_fig_6666666_289154_peg_1676 or SEED_fig_6666666_289154_peg_760 or (SEED_fig_6666666_289154_peg_1246 and SEED_fig_6666666_289154_peg_1493)

45. Fatty acid biosynthesis (n-C14:0) (C140SN)
   Acetoacetyl-ACP + 17 H+ + 5 Malonyl-[acyl-carrier protein] + 12 NADPH -> 5 Acyl carrier protein + 5 CO2 + 6 H2O + Myristoyl-ACP (n-C14:0ACP) + 12 NADP+  (cytosol)
   Genes: SEED_fig_6666666_289154_peg_2647 or (SEED_fig_6666666_289154_peg_1674 and SEED_fig_6666666_289154_peg_1676 and SEED_fig_6666666_289154_peg_1849) or (SEED_fig_6666666_289154_peg_1674 and SEED_fig_6666666_289154_peg_1676 and SEED_fig_6666666_289154_peg_3304) or (SEED_fig_6666666_289154_peg_1674 and SEED_fig_6666666_289154_peg_1849 and SEED_fig_6666666_289154_peg_760) or (SEED_fig_6666666_289154_peg_1674 and SEED_fig_6666666_289154_peg_3304 and SEED_fig_6666666_289154_peg_760)

46. Phosphatidic acid synthase (Ecoli) (PASYN_EC)
   Glycerol 3-phosphate + 0.14 Cis-hexadec-9-enoyl-[acyl-carrier protein] (n-C16:1) + 0.04 Myristoyl-ACP (n-C14:0ACP) + Cis-octadec-11-enoyl-[acyl-carrier protein] (n-C18:1) + 0.72 Palmitoyl-ACP (n-C16:0ACP) + 0.1 Cis-tetradec-7-enoyl-[acyl-carrier protein] (n-C14:1) -> 2 Acyl carrier protein + 0.02 Phosphatidate (E.coli)  (cytosol)
   Genes: SEED_fig_6666666_289154_peg_1336 and SEED_fig_6666666_289154_peg_305

47. CDP-Diacylglycerol synthetase (Ecoli) (DASYN_EC)
   CTP + H+ + 0.02 Phosphatidate (E.coli) <-> Diphosphate + 0.02 CDPdiacylglycerol (E coli)  (cytosol)
   Genes: SEED_fig_6666666_289154_peg_3299

48. Phosphatidylglycerol synthase (Ecoli) (PGSA_EC)
   Glycerol 3-phosphate + 0.02 CDPdiacylglycerol (E coli) <-> CMP + H+ + 0.02 Phosphatidylglycerophosphate (Ecoli)  (cytosol)
   Genes: SEED_fig_6666666_289154_peg_1795

49. Phosphatidylglycerol phosphate phosphatase (Ecoli) (PGPP_EC), EC 3.1.3.27
   H2O + 0.02 Phosphatidylglycerophosphate (Ecoli) -> Phosphate + 0.02 Phosphatidylglycerol (Ecoli)  (cytosol)
   Genes: SEED_fig_6666666_289154_peg_862

50. Phosphatidylserine syntase (Ecoli) (PSSA_EC)
   L-Serine + 0.02 CDPdiacylglycerol (E coli) <-> CMP + H+ + 0.02 Phosphatidylserine (Ecoli)  (cytosol)

51. Phosphatidylserine decarboxylase (Ecoli) (PSD_EC), EC 4.1.1.65
   H+ + 0.02 Phosphatidylserine (Ecoli) -> CO2 + 0.02 Phosphatidylethanolamine (ecoli)  (cytosol)
   Genes: SEED_fig_6666666_289154_peg_2387

52. Fatty acid biosynthesis (n-C14:1) (C141SN)
   Acetoacetyl-ACP + 16 H+ + 5 Malonyl-[acyl-carrier protein] + 11 NADPH -> 5 Acyl carrier protein + 5 CO2 + 6 H2O + 11 NADP+ + Cis-tetradec-7-enoyl-[acyl-carrier protein] (n-C14:1)  (cytosol)
   Genes: SEED_fig_6666666_289154_peg_1674 and SEED_fig_6666666_289154_peg_1849 and SEED_fig_6666666_289154_peg_3304 and SEED_fig_6666666_289154_peg_760

53. Fatty acid biosynthesis (n-C16:0) (C160SN)
   Acetoacetyl-ACP + 20 H+ + 6 Malonyl-[acyl-carrier protein] + 14 NADPH -> 6 Acyl carrier protein + 6 CO2 + 7 H2O + 14 NADP+ + Palmitoyl-ACP (n-C16:0ACP)  (cytosol)
   Genes: SEED_fig_6666666_289154_peg_2647 or (SEED_fig_6666666_289154_peg_1674 and SEED_fig_6666666_289154_peg_1676 and SEED_fig_6666666_289154_peg_1849) or (SEED_fig_6666666_289154_peg_1674 and SEED_fig_6666666_289154_peg_1676 and SEED_fig_6666666_289154_peg_3304) or (SEED_fig_6666666_289154_peg_1674 and SEED_fig_6666666_289154_peg_1849 and SEED_fig_6666666_289154_peg_760) or (SEED_fig_6666666_289154_peg_1674 and SEED_fig_6666666_289154_peg_3304 and SEED_fig_6666666_289154_peg_760)

54. Fatty acid biosynthesis (n-C16:1) (C161SN)
   Acetoacetyl-ACP + 19 H+ + 6 Malonyl-[acyl-carrier protein] + 13 NADPH -> 6 Acyl carrier protein + 6 CO2 + 7 H2O + Cis-hexadec-9-enoyl-[acyl-carrier protein] (n-C16:1) + 13 NADP+  (cytosol)
   Genes: SEED_fig_6666666_289154_peg_1674 and SEED_fig_6666666_289154_peg_1849 and SEED_fig_6666666_289154_peg_3304 and SEED_fig_6666666_289154_peg_760

55. Fatty acid biosynthesis (n-C18:1) (C181SN)
   Acetoacetyl-ACP + 22 H+ + 7 Malonyl-[acyl-carrier protein] + 15 NADPH -> 7 Acyl carrier protein + 7 CO2 + 8 H2O + 15 NADP+ + Cis-octadec-11-enoyl-[acyl-carrier protein] (n-C18:1)  (cytosol)
   Genes: SEED_fig_6666666_289154_peg_2647 or (SEED_fig_6666666_289154_peg_1674 and SEED_fig_6666666_289154_peg_1676 and SEED_fig_6666666_289154_peg_1849 and SEED_fig_6666666_289154_peg_3304 and SEED_fig_6666666_289154_peg_760)

56. 3-hydroxy-myristoyl-ACP synthesis (KAS16)
   Dodecanoyl-ACP (n-C12:0ACP) + 2 H+ + Malonyl-[acyl-carrier protein] + NADPH -> (R)-3-Hydroxytetradecanoyl-[acyl-carrier protein] + Acyl carrier protein + CO2 + NADP+  (cytosol)
   Genes: (SEED_fig_6666666_289154_peg_1674 and SEED_fig_6666666_289154_peg_1676) or (SEED_fig_6666666_289154_peg_1674 and SEED_fig_6666666_289154_peg_760) or (SEED_fig_6666666_289154_peg_1246 and SEED_fig_6666666_289154_peg_1493 and SEED_fig_6666666_289154_peg_2312) or (SEED_fig_6666666_289154_peg_1246 and SEED_fig_6666666_289154_peg_1493 and SEED_fig_6666666_289154_peg_2647)

57. Beta-ketoacyl-ACP synthase (2) (KAS15), EC 2.3.1.180
   Acetyl-CoA + H+ + Malonyl-[acyl-carrier protein] -> Acetoacetyl-ACP + CO2 + CoA  (cytosol)
   Genes: SEED_fig_6666666_289154_peg_1246 or SEED_fig_6666666_289154_peg_1493 or SEED_fig_6666666_289154_peg_1496 or SEED_fig_6666666_289154_peg_1672 or (SEED_fig_6666666_289154_peg_1246 and SEED_fig_6666666_289154_peg_1493)

58. Malonyl-ACP decarboxylase (MACPD), EC 4.1.1.87
   H+ + Malonyl-[acyl-carrier protein] -> Acetyl-ACP + CO2  (cytosol)
   Genes: SEED_fig_6666666_289154_peg_1246 or SEED_fig_6666666_289154_peg_1493 or SEED_fig_6666666_289154_peg_1496 or SEED_fig_6666666_289154_peg_760

59. Acetyl-CoA C-acyltransferase (decanoyl-CoA) (r) (ACACT5r), EC 2.3.1.9
   3-Oxododecanoyl-CoA + CoA -> Acetyl-CoA + Decanoyl-CoA (n-C10:0CoA)  (cytosol)
   Genes: SEED_fig_6666666_289154_peg_2930 or SEED_fig_6666666_289154_peg_3553

60. 3-hydroxyacyl-CoA dehydrogenase (3-oxododecanoyl-CoA) (HACD5), EC 1.1.1.35
   3-Oxododecanoyl-CoA + H+ + NADH <-> (S)-3-Hydroxydodecanoyl-CoA + NAD+  (cytosol)
   Genes: SEED_fig_6666666_289154_peg_1084 or SEED_fig_6666666_289154_peg_2931 or SEED_fig_6666666_289154_peg_3554

61. 3-hydroxyacyl-CoA dehydrogenase (3-oxododecanoyl-CoA) (HACD5i), EC 1.1.1.35
   (S)-3-Hydroxydodecanoyl-CoA + NAD+ -> 3-Oxododecanoyl-CoA + H+ + NADH  (cytosol)
   Genes: SEED_fig_6666666_289154_peg_1982 or SEED_fig_6666666_289154_peg_2292 or SEED_fig_6666666_289154_peg_2931 or SEED_fig_6666666_289154_peg_3554

62. 3-hydroxyacyl-CoA dehydrogenase (3-oxooctadecanoyl-CoA), peroxisomal (HACD8), EC 1.1.1.35
   3-Oxooctadecanoyl-CoA + H+ + NADH <-> (S)-3-Hydroxyoctadecanoyl-CoA + NAD+  (cytosol)
   Genes: SEED_fig_6666666_289154_peg_1084 or SEED_fig_6666666_289154_peg_2931 or SEED_fig_6666666_289154_peg_3554

63. 3-hydroxyacyl-CoA dehydrogenase (3-oxooctadecanoyl-CoA) (HACD8i), EC 1.1.1.35
   (S)-3-Hydroxyoctadecanoyl-CoA + NAD+ -> 3-Oxooctadecanoyl-CoA + H+ + NADH  (cytosol)
   Genes: SEED_fig_6666666_289154_peg_2292 or SEED_fig_6666666_289154_peg_2931 or SEED_fig_6666666_289154_peg_3554